KBase model GCF_000013405.1: Glyoxylate and dicarboxylate metabolism
Organism: Syntrophus aciditrophicus SB
7 reactions and 20 genes.
The model file names no subsystems; reactions are grouped by the subsystem or pathway that their identifiers have in BiGG, VMH, KEGG or MetaCyc, so a group may be only a fragment of its pathway.

reaction | equation | compartment | EC | gene rule | PMID
(3R)-3-Hydroxybutanoyl-CoA hydro-lyase | (R)-3-Hydroxybutanoyl-CoA <=> H2O + Crotonyl-CoA | cytosol | 4.2.1.55 | SYN_RS14220 | -
(R,R)-tartrate hydro-lyase (oxaloacetate-forming) | Tartrate => H2O + Oxaloacetate | cytosol | 4.2.1.32 | SYN_RS00405 or SYN_RS00400 | -
aldehyde dehydrogenase (glyoxylate, NAD) | H2O + NAD + Glyoxalate <=> NADH + 2 H+ + Oxalate | cytosol | - | SYN_RS06710 | -
hydrogen-peroxide:hydrogen-peroxide oxidoreductase | 2 H2O2 => 2 H2O + O2 | cytosol | 1.11.1.21, 1.11.1.6 | SYN_RS13570 | -
Formate:NAD+ oxidoreductase | NAD + Formate => NADH + CO2 | cytosol | 1.17.1.9, 1.2.1.2 | (SYN_RS11255 and SYN_RS00695 and SYN_RS11260 and SYN_RS00700) or (SYN_RS00685 and SYN_RS11270) or (SYN_RS11265 and SYN_RS00690 and SYN_RS10210) or SYN_RS14150 or (SYN_RS14130 and SYN_RS11750 and SYN_RS14135) | -
2-Phosphoglycolate phosphohydrolase | H2O + 2-Phosphoglycolate => Phosphate + Glycolate | cytosol | 3.1.3.18 | SYN_RS07250 and SYN_RS13925 | -
L-Glutamate:ferredoxin oxidoreductase (transaminating) | 2-Oxoglutarate + L-Glutamine + 2 H+ + 2 Reducedferredoxin => 2 L-Glutamate + 2 Oxidizedferredoxin | cytosol | 1.4.7.1 | - | -

Genes: SYN_RS14220, SYN_RS00405, SYN_RS00400, SYN_RS06710, SYN_RS13570, SYN_RS11255, SYN_RS00695, SYN_RS11260, SYN_RS00700, SYN_RS00685, SYN_RS11270, SYN_RS11265, SYN_RS00690, SYN_RS10210, SYN_RS14150, SYN_RS14130, SYN_RS11750, SYN_RS14135, SYN_RS07250, SYN_RS13925